Nucleotide metabolism - Acidaminococcus fermentans
KEGG pathway afn01232
Organism: Acidaminococcus fermentans (Prokaryotes > Bacteria > other Bacillota > Acidaminococcus)
Derived from the reference map by orthology, which does not show that the pathway is active here.
Class: Pathway map

[Guanine ribonucleotide biosynthesis, IMP => GDP,GTP (module M00050, partly present)]
Step 1: IMP => Xanthosine 5'-phosphate. IMP + NAD+ + H2O <=> Xanthosine 5'-phosphate + NADH + H+ (R01130, EC 1.1.1.205). Catalysed by IMP dehydrogenase: Acfer_1275.
Step 2: Xanthosine 5'-phosphate => GMP. ATP + Xanthosine 5'-phosphate + Ammonia <=> AMP + Diphosphate + GMP (R01230, EC 6.3.5.2). Catalysed by GMP synthase (glutamine-hydrolysing): Acfer_0670. Alternatively: ATP + Xanthosine 5'-phosphate + L-Glutamine + H2O <=> AMP + Diphosphate + GMP + L-Glutamate (R01231, EC 6.3.5.2). Catalysed by GMP synthase (glutamine-hydrolysing): Acfer_0670.
Step 3: GMP <=> GDP. ATP + GMP <=> ADP + GDP (R00332, EC 2.7.4.8). Catalysed by guanylate kinase: Acfer_1420.
Step 4: GDP <=> GTP. Reaction R00330. No gene is listed for this step.

[Adenine ribonucleotide degradation, AMP => Urate (module M00958, partly present)]
Step 1: AMP => IMP. Reaction R00181. No gene is listed for this step.
Step 2: IMP => Inosine. IMP + H2O <=> Inosine + Orthophosphate (R01126, EC 3.1.3.5). Catalysed by 5'-nucleotidase: Acfer_1456; 5'-nucleotidase / UDP-sugar diphosphatase: Acfer_0834.
Step 3: From the substrate of step 1: AMP => Adenosine. AMP + H2O <=> Adenosine + Orthophosphate (R00183, EC 3.1.3.5). Catalysed by 5'-nucleotidase: Acfer_1456; 5'-nucleotidase / UDP-sugar diphosphatase: Acfer_0834.
Step 4: Adenosine => Inosine. Adenosine + H2O <=> Inosine + Ammonia (R01560, EC 3.5.4.4). Catalysed by purine-nucleoside/S-methyl-5'-thioadenosine phosphorylase / adenosine deaminase: Acfer_0978.
Step 5: Inosine <=> Hypoxanthine. Inosine + Orthophosphate <=> Hypoxanthine + alpha-D-Ribose 1-phosphate (R01863, EC 2.4.2.1). Catalysed by purine-nucleoside/S-methyl-5'-thioadenosine phosphorylase / adenosine deaminase: Acfer_0978.
Step 6: Hypoxanthine => Xanthine. Reaction R01768 or R01769. No gene is listed for this step.
Step 7: Xanthine => Urate. Reaction R02103 or R02107. No gene is listed for this step.

[Adenine ribonucleotide biosynthesis, IMP => ADP,ATP (module M00049, partly present)]
Step 1: IMP => N6-(1,2-Dicarboxyethyl)-AMP. GTP + IMP + L-Aspartate <=> GDP + Orthophosphate + N6-(1,2-Dicarboxyethyl)-AMP (R01135, EC 6.3.4.4). Catalysed by adenylosuccinate synthase: Acfer_0046.
Step 2: N6-(1,2-Dicarboxyethyl)-AMP => AMP. N6-(1,2-Dicarboxyethyl)-AMP <=> Fumarate + AMP (R01083, EC 4.3.2.2). Catalysed by adenylosuccinate lyase: Acfer_0045.
Step 3: AMP <=> ADP. ATP + AMP <=> 2 ADP (R00127, EC 2.7.4.3). Catalysed by adenylate kinase: Acfer_1908.
Step 4: ADP <=> ATP. Reaction R00331. No gene is listed for this step.

[Pyrimidine ribonucleotide biosynthesis, UMP => UDP/UTP,CDP/CTP (module M00052, partly present)]
Step 1: UMP <=> UDP. ATP + UMP <=> ADP + UDP (R00158, EC 2.7.4.22). Catalysed by uridylate kinase: Acfer_1380.
Step 2: UDP <=> UTP. Reaction R00156. No gene is listed for this step.
Step 3: UTP => CTP. ATP + UTP + Ammonia <=> ADP + Orthophosphate + CTP (R00571, EC 6.3.4.2). Catalysed by CTP synthase: Acfer_1622. Alternatively: ATP + UTP + L-Glutamine + H2O <=> ADP + Orthophosphate + CTP + L-Glutamate (R00573, EC 6.3.4.2). Catalysed by CTP synthase: Acfer_1622.
Step 4: CTP <=> CDP. Reaction R00570. No gene is listed for this step.

[Pyrimidine deoxyribonucleotide biosynthesis, UDP => dTTP (module M00938, partly present)]
Step 1: UDP <=> dUDP. Reaction R02018. No gene is listed for this step.
Step 2: dUDP <=> dUTP. Reaction R02331. No gene is listed for this step.
Step 3: dUTP => dUMP. dUTP + H2O <=> dUMP + Diphosphate (R02100, EC 3.6.1.23). Catalysed by dUTP diphosphatase: Acfer_1198.
Step 4: dUMP => dTMP. 5,10-Methylenetetrahydrofolate + dUMP + NADPH + H+ <=> Tetrahydrofolate + dTMP + NADP+ (R06613, EC 2.1.1.148). Catalysed by thymidylate synthase (FAD): Acfer_0723.
Step 5: dTMP => dTDP. ATP + dTMP <=> ADP + dTDP (R02094, EC 2.7.4.9). Catalysed by dTMP kinase: Acfer_0636.
Step 6: dTDP <=> dTTP. Reaction R02093. No gene is listed for this step.

[Guanine ribonucleotide degradation, GMP => Urate (module M00959, partly present)]
Step 1: GMP => Guanosine. GMP + H2O <=> Guanosine + Orthophosphate (R01227, EC 3.1.3.5). Catalysed by 5'-nucleotidase: Acfer_1456; 5'-nucleotidase / UDP-sugar diphosphatase: Acfer_0834.
Step 2: Guanosine <=> Guanine. Guanosine + Orthophosphate <=> Guanine + alpha-D-Ribose 1-phosphate (R02147, EC 2.4.2.1). Catalysed by purine-nucleoside/S-methyl-5'-thioadenosine phosphorylase / adenosine deaminase: Acfer_0978.
Step 3: Guanine => Xanthine. Reaction R01676. No gene is listed for this step.
Step 4: Xanthine => Urate. Reaction R02103 or R02107. No gene is listed for this step.

[Further reactions]
  Adenine <=> AMP. AMP + Diphosphate <=> Adenine + 5-Phospho-alpha-D-ribose 1-diphosphate (R00190, EC 2.4.2.7). Catalysed by adenine phosphoribosyltransferase: Acfer_1856.
  Hypoxanthine => IMP. IMP + Diphosphate <=> Hypoxanthine + 5-Phospho-alpha-D-ribose 1-diphosphate (R01132, EC 2.4.2.8). Catalysed by hypoxanthine phosphoribosyltransferase: Acfer_1597.
  dGMP => Deoxyguanosine. dGMP + H2O <=> Deoxyguanosine + Orthophosphate (R01968, EC 3.1.3.5). Catalysed by 5'-nucleotidase: Acfer_1456; 5'-nucleotidase / UDP-sugar diphosphatase: Acfer_0834.
  Guanine => GMP. GMP + Diphosphate <=> Guanine + 5-Phospho-alpha-D-ribose 1-diphosphate (R01229, EC 2.4.2.22, 2.4.2.8). Catalysed by hypoxanthine phosphoribosyltransferase: Acfer_1597; xanthine phosphoribosyltransferase: Acfer_2090.
  dGMP <=> dGDP. ATP + dGMP <=> ADP + dGDP (R02090, EC 2.7.4.8). Catalysed by guanylate kinase: Acfer_1420.
  Uracil => UMP. UMP + Diphosphate <=> Uracil + 5-Phospho-alpha-D-ribose 1-diphosphate (R00966, EC 2.4.2.9). Catalysed by uracil phosphoribosyltransferase: Acfer_0427; pyrimidine operon attenuation protein / uracil phosphoribosyltransferase: Acfer_1507.
  UMP => Uridine. UMP + H2O <=> Uridine + Orthophosphate (R00963, EC 3.1.3.5). Catalysed by 5'-nucleotidase: Acfer_1456; 5'-nucleotidase / UDP-sugar diphosphatase: Acfer_0834.
  Uridine => UMP. ATP + Uridine <=> ADP + UMP (R00964, EC 2.7.1.48). Catalysed by uridine kinase: Acfer_0481.
  Uridine => UMP. GTP + Uridine <=> GDP + UMP (R00968, EC 2.7.1.48). Catalysed by uridine kinase: Acfer_0481.
  Uridine <=> Uracil. Uridine + Orthophosphate <=> Uracil + alpha-D-Ribose 1-phosphate (R01876, EC 2.4.2.3). Catalysed by uridine phosphorylase: Acfer_0363.
  CMP => Cytidine. CMP + H2O <=> Cytidine + Orthophosphate (R00511, EC 3.1.3.5). Catalysed by 5'-nucleotidase: Acfer_1456; 5'-nucleotidase / UDP-sugar diphosphatase: Acfer_0834.
  Cytidine => CMP. ATP + Cytidine <=> ADP + CMP (R00513, EC 2.7.1.48). Catalysed by uridine kinase: Acfer_0481.
  CMP <=> CDP. ATP + CMP <=> ADP + CDP (R00512, EC 2.7.4.25). Catalysed by CMP/dCMP kinase: Acfer_1241.
  Cytidine => CMP. GTP + Cytidine <=> GDP + CMP (R00517, EC 2.7.1.48). Catalysed by uridine kinase: Acfer_0481.
  Cytidine => Uridine. Cytidine + H2O <=> Uridine + Ammonia (R01878, EC 3.5.4.5). Catalysed by cytidine deaminase: Acfer_0621.
  dCMP => dUMP. dCMP + H2O <=> dUMP + Ammonia (R01663, EC 3.5.4.12). Catalysed by dCMP deaminase: Acfer_0428.
  dUMP => dUDP. ATP + dUMP <=> ADP + dUDP (R02098, EC 2.7.4.9). Catalysed by dTMP kinase: Acfer_0636.
  dUMP => Deoxyuridine. dUMP + H2O <=> Deoxyuridine + Orthophosphate (R02102, EC 3.1.3.5). Catalysed by 5'-nucleotidase: Acfer_1456; 5'-nucleotidase / UDP-sugar diphosphatase: Acfer_0834.
  dCMP => Deoxycytidine. dCMP + H2O <=> Deoxycytidine + Orthophosphate (R01664, EC 3.1.3.5). Catalysed by 5'-nucleotidase: Acfer_1456; 5'-nucleotidase / UDP-sugar diphosphatase: Acfer_0834.
  dCMP <=> dCDP. ATP + dCMP <=> ADP + dCDP (R01665, EC 2.7.4.25). Catalysed by CMP/dCMP kinase: Acfer_1241.
  Deoxycytidine => Deoxyuridine. Deoxycytidine + H2O <=> Deoxyuridine + Ammonia (R02485, EC 3.5.4.5). Catalysed by cytidine deaminase: Acfer_0621.
  dCTP => dUTP. dCTP + H2O <=> dUTP + Ammonia (R02325, EC 3.5.4.13). Catalysed by dCTP deaminase: Acfer_0591.
  dTMP => Thymidine. dTMP + H2O <=> Thymidine + Orthophosphate (R01569, EC 3.1.3.5). Catalysed by 5'-nucleotidase: Acfer_1456; 5'-nucleotidase / UDP-sugar diphosphatase: Acfer_0834.
  dTTP => dTMP. dTTP + H2O <=> dTMP + Diphosphate (R11323, EC 3.6.1.9, 3.6.1.-). Catalysed by nucleoside triphosphate diphosphatase: Acfer_1618; nucleoside triphosphate pyrophosphatase: Acfer_1830.
  Inosine => Hypoxanthine. Inosine + H2O <=> Hypoxanthine + D-Ribose (R01770, EC 3.2.2.1). Catalysed by purine nucleosidase: Acfer_0833.
  Adenosine => Adenine. Adenosine + H2O <=> Adenine + D-Ribose (R01245, EC 3.2.2.1). Catalysed by purine nucleosidase: Acfer_0833.
  Adenosine <=> Adenine. Adenosine + Orthophosphate <=> Adenine + alpha-D-Ribose 1-phosphate (R01561, EC 2.4.2.1). Catalysed by purine-nucleoside/S-methyl-5'-thioadenosine phosphorylase / adenosine deaminase: Acfer_0978.
  Xanthine => Xanthosine 5'-phosphate. Xanthosine 5'-phosphate + Diphosphate <=> Xanthine + 5-Phospho-alpha-D-ribose 1-diphosphate (R02142, EC 2.4.2.22, 2.4.2.8). Catalysed by hypoxanthine phosphoribosyltransferase: Acfer_1597; xanthine phosphoribosyltransferase: Acfer_2090.
  Xanthosine 5'-phosphate => Xanthosine. Xanthosine 5'-phosphate + H2O <=> Xanthosine + Orthophosphate (R02719, EC 3.1.3.5). Catalysed by 5'-nucleotidase: Acfer_1456; 5'-nucleotidase / UDP-sugar diphosphatase: Acfer_0834.
  Xanthosine => Xanthine. Xanthosine + H2O <=> Xanthine + D-Ribose (R02143, EC 3.2.2.1). Catalysed by purine nucleosidase: Acfer_0833.
  ATP => AMP. ATP + H2O <=> AMP + Diphosphate (R00087, EC 3.6.1.9). Catalysed by nucleoside triphosphate diphosphatase: Acfer_1618.
  ATP => dATP. ATP + Formate <=> dATP + CO2 + H2O (R11634, EC 1.1.98.6). Catalysed by ribonucleoside-triphosphate reductase (formate): Acfer_1203, Acfer_1808.
  GTP => GMP. GTP + H2O <=> GMP + Diphosphate (R00426, EC 3.6.1.9). Catalysed by nucleoside triphosphate diphosphatase: Acfer_1618.
  GTP => dGTP. GTP + Formate <=> dGTP + CO2 + H2O (R11633, EC 1.1.98.6). Catalysed by ribonucleoside-triphosphate reductase (formate): Acfer_1203, Acfer_1808.
  UTP => UMP. UTP + H2O <=> UMP + Diphosphate (R00662, EC 3.6.1.9, 3.6.1.-). Catalysed by nucleoside triphosphate diphosphatase: Acfer_1618; nucleoside triphosphate pyrophosphatase: Acfer_1830.
  UTP => dUTP. UTP + Formate <=> dUTP + CO2 + H2O (R11635, EC 1.1.98.6). Catalysed by ribonucleoside-triphosphate reductase (formate): Acfer_1203, Acfer_1808.
  CTP => CMP. CTP + H2O <=> CMP + Diphosphate (R00515, EC 3.6.1.9, 3.6.1.-). Catalysed by nucleoside triphosphate diphosphatase: Acfer_1618; nucleoside triphosphate pyrophosphatase: Acfer_1830.
  CTP => dCTP. CTP + Formate <=> dCTP + CO2 + H2O (R11636, EC 1.1.98.6). Catalysed by ribonucleoside-triphosphate reductase (formate): Acfer_1203, Acfer_1808.
  Guanosine => Guanine. Guanosine + H2O <=> Guanine + D-Ribose (R01677, EC 3.2.2.1). Catalysed by purine nucleosidase: Acfer_0833.
  XTP => Xanthosine 5'-phosphate. XTP + H2O <=> Xanthosine 5'-phosphate + Diphosphate (R02720, EC 3.6.1.66). Catalysed by XTP/dITP diphosphohydrolase: Acfer_0691.
  dITP => 2'-Deoxyinosine 5'-phosphate. dITP + H2O <=> 2'-Deoxyinosine 5'-phosphate + Diphosphate (R03531, EC 3.6.1.66). Catalysed by XTP/dITP diphosphohydrolase: Acfer_0691.
  2'-Deoxyinosine 5'-phosphate => Deoxyinosine. 2'-Deoxyinosine 5'-phosphate + H2O <=> Deoxyinosine + Orthophosphate (R12958, EC 3.1.3.5). Catalysed by 5'-nucleotidase: Acfer_1456; 5'-nucleotidase / UDP-sugar diphosphatase: Acfer_0834.
  dAMP <=> dADP. ATP + dAMP <=> ADP + dADP (R01547, EC 2.7.4.3). Catalysed by adenylate kinase: Acfer_1908.
  dAMP => Deoxyadenosine. dAMP + H2O <=> Deoxyadenosine + Orthophosphate (R02088, EC 3.1.3.5). Catalysed by 5'-nucleotidase: Acfer_1456; 5'-nucleotidase / UDP-sugar diphosphatase: Acfer_0834.
